eciML1515_batch (ecModels, model): Reactions with no subsystem (part 10 of 16)
Organism: Escherichia coli str. K-12 substr. MG1655
3793 reactions and 1259 genes.

- Uridine + H2O -> pmet_URIH in the cytosol. Uridine hydrolase (arm), encoded by rihB or rihA or rihC.
- 5.144e-05 prot_P33022 + pmet_URIH -> D-Ribose + Uracil in the cytosol. Uridine hydrolase (No1), encoded by rihB.
- 2.5602e-05 prot_P41409 + pmet_URIH -> D-Ribose + Uracil in the cytosol. Uridine hydrolase (No2), encoded by rihA.
- 2.5602e-05 prot_P22564 + pmet_URIH -> D-Ribose + Uracil in the cytosol. Uridine hydrolase (No3), encoded by rihC.
- pmet_NTD2 + 3.6695e-07 prot_P0A8Y1 -> Phosphate + Uridine in the cytosol. 5'-nucleotidase (UMP) (No2), encoded by yjjG.
- pmet_NTD2 + 3.6695e-07 prot_P0AF24 -> Phosphate + Uridine in the cytosol. 5'-nucleotidase (UMP) (No3), encoded by umpH.
- (R)-3-Hydroxytetradecanoyl-[acyl-carrier protein] -> pmet_3HAD140 in the cytosol. 3-hydroxyacyl-[acyl-carrier-protein] dehydratase (n-C14:0) (arm), encoded by fabA or fabZ.
- 1.4378e-07 prot_P0A6Q3 + pmet_3HAD140 -> H2O + Trans-Tetradec-2-enoyl-[acyl-carrier protein] in the cytosol. 3-hydroxyacyl-[acyl-carrier-protein] dehydratase (n-C14:0) (No1), encoded by fabA.
- H+ + Trans-Tetradec-2-enoyl-[acyl-carrier protein] + NADH + 2.3343e-05 prot_P0AEK4 -> NAD+ + Myristoyl-ACP (n-C14:0ACP) in the cytosol. Enoyl-[acyl-carrier-protein] reductase (NADH) (n-C14:0) (No1), encoded by fabI.
- KDO(2)-lipid IV(A) with palmitoleoyl + Myristoyl-ACP (n-C14:0ACP) + 1.7581e-07 prot_P24205 -> Cold adapted KDO(2)-lipid (A) + Acyl carrier protein in the cytosol. Endotoxin Synthesis (myristoyl transferase) (No1), encoded by lpxM.
- H+ + Malonyl-[acyl-carrier protein] + Myristoyl-ACP (n-C14:0ACP) -> pmet_3OAS160 in the cytosol. 3-oxoacyl-[acyl-carrier-protein] synthase (n-C16:0) (arm), encoded by fabB or fabF.
- 0.0034722 prot_P0A953 + pmet_3OAS160 -> 3-Oxohexadecanoyl-[acyl-carrier protein] + CO2 + Acyl carrier protein in the cytosol. 3-oxoacyl-[acyl-carrier-protein] synthase (n-C16:0) (No1), encoded by fabB.
- H+ + NADPH + 3-Oxohexadecanoyl-[acyl-carrier protein] + 0.00047081 prot_P0AEK2 -> NADP + R-3-hydroxypalmitoyl-[acyl-carrier protein] in the cytosol. 3-oxoacyl-[acyl-carrier-protein] reductase (n-C16:0) (No1), encoded by fabG.
- R-3-hydroxypalmitoyl-[acyl-carrier protein] -> pmet_3HAD160 in the cytosol. 3-hydroxyacyl-[acyl-carrier-protein] dehydratase (n-C16:0) (arm), encoded by fabA or fabZ.
- 1.4378e-07 prot_P0A6Q3 + pmet_3HAD160 -> Trans-Hexadec-2-enoyl-[acyl-carrier protein] + H2O in the cytosol. 3-hydroxyacyl-[acyl-carrier-protein] dehydratase (n-C16:0) (No1), encoded by fabA.
- H+ + Trans-Hexadec-2-enoyl-[acyl-carrier protein] + NADPH + 2.3343e-05 prot_P0AEK4 -> NADP + Palmitoyl-ACP (n-C16:0ACP) in the cytosol. Enoyl-[acyl-carrier-protein] reductase (NADPH) (n-C16:0) (No1), encoded by fabI.
- H+ + Malonyl-[acyl-carrier protein] + Palmitoyl-ACP (n-C16:0ACP) -> pmet_3OAS180 in the cytosol. 3-oxoacyl-[acyl-carrier-protein] synthase (n-C18:0) (arm), encoded by fabF or fabB.
- 0.0059102 prot_P0AAI5 + pmet_3OAS180 -> 3-Oxooctadecanoyl-[acyl-carrier protein] + CO2 + Acyl carrier protein in the cytosol. 3-oxoacyl-[acyl-carrier-protein] synthase (n-C18:0) (No1), encoded by fabF.
- H+ + NADPH + 3-Oxooctadecanoyl-[acyl-carrier protein] + 0.00047081 prot_P0AEK2 -> (R)-3-Hydroxyoctadecanoyl-[acyl-carrier protein] + NADP in the cytosol. 3-oxoacyl-[acyl-carrier-protein] reductase (n-C18:0) (No1), encoded by fabG.
- (R)-3-Hydroxyoctadecanoyl-[acyl-carrier protein] -> pmet_3HAD180 in the cytosol. 3-hydroxyacyl-[acyl-carrier-protein] dehydratase (n-C18:0) (arm), encoded by fabA or fabZ.
- 1.4378e-07 prot_P0A6Q3 + pmet_3HAD180 -> Trans-octadec-2-enoyl-[acyl-carrier protein] + H2O in the cytosol. 3-hydroxyacyl-[acyl-carrier-protein] dehydratase (n-C18:0) (No1), encoded by fabA.
- H+ + Trans-octadec-2-enoyl-[acyl-carrier protein] + NADH + 2.3343e-05 prot_P0AEK4 -> NAD+ + Octadecanoyl-ACP (n-C18:0ACP) in the cytosol. Enoyl-[acyl-carrier-protein] reductase (NADH) (n-C18:0) (No1), encoded by fabI.
- H+ + Phosphate + Octadecanoyl-ACP (n-C18:0ACP) + 1.8519e-07 prot_P0A6A8 + 1.8519e-07 prot_P27247 -> Octadecanoyl-phosphate (n-C18:0) + Acyl carrier protein in the cytosol. Acyl-(acyl carrier protein):phosphate acyltransferase (C18:0) (No1), encoded by acpP and plsX.
- H2O + Octadecanoyl-phosphate (n-C18:0) + 179.212 prot_P0AB65 -> 2 H+ + Octadecanoate (n-C18:0) + Phosphate in the cytosol. Acylphosphatase (C18:0) (No1), encoded by yccX.
- H+ + Trans-octadec-2-enoyl-[acyl-carrier protein] + NADPH + 2.3343e-05 prot_P0AEK4 -> NADP + Octadecanoyl-ACP (n-C18:0ACP) in the cytosol. Enoyl-[acyl-carrier-protein] reductase (NADPH) (n-C18:0) (No1), encoded by fabI.
- 1.4378e-07 prot_P0A6Q6 + pmet_3HAD180 -> Trans-octadec-2-enoyl-[acyl-carrier protein] + H2O in the cytosol. 3-hydroxyacyl-[acyl-carrier-protein] dehydratase (n-C18:0) (No2), encoded by fabZ.
- (R)-3-Hydroxyoctadecanoyl-[acyl-carrier protein] + NADP + 0.00047081 prot_P0AEK2 -> H+ + NADPH + 3-Oxooctadecanoyl-[acyl-carrier protein] in the cytosol. 3-oxoacyl-[acyl-carrier-protein] reductase (n-C18:0) (reversible) (No1), encoded by fabG.
- 0.0034722 prot_P0A953 + pmet_3OAS180 -> 3-Oxooctadecanoyl-[acyl-carrier protein] + CO2 + Acyl carrier protein in the cytosol. 3-oxoacyl-[acyl-carrier-protein] synthase (n-C18:0) (No2), encoded by fabB.
- H2O + Palmitoyl-ACP (n-C16:0ACP) + 0.0013228 prot_P21515 -> H+ + Hexadecanoate (n-C16:0) + Acyl carrier protein in the cytosol. Fatty-acyl-ACP hydrolase (No1), encoded by acpH.
- H+ + Phosphate + Palmitoyl-ACP (n-C16:0ACP) + 1.8519e-07 prot_P0A6A8 + 1.8519e-07 prot_P27247 -> Hexadecanoyl-phosphate (n-C16:0) + Acyl carrier protein in the cytosol. Acyl-(acyl carrier protein):phosphate acyltransferase (C16:0) (No1), encoded by acpP and plsX.
- Hexadecanoyl-phosphate (n-C16:0) + H2O + 179.212 prot_P0AB65 -> 2 H+ + Phosphate + Hexadecanoate (n-C16:0) in the cytosol. Acylphosphatase (C16:0) (No1), encoded by yccX.
- H+ + Trans-Hexadec-2-enoyl-[acyl-carrier protein] + NADH + 2.3343e-05 prot_P0AEK4 -> NAD+ + Palmitoyl-ACP (n-C16:0ACP) in the cytosol. Enoyl-[acyl-carrier-protein] reductase (NADH) (n-C16:0) (No1), encoded by fabI.
- 1.4378e-07 prot_P0A6Q6 + pmet_3HAD160 -> Trans-Hexadec-2-enoyl-[acyl-carrier protein] + H2O in the cytosol. 3-hydroxyacyl-[acyl-carrier-protein] dehydratase (n-C16:0) (No2), encoded by fabZ.
- NADP + R-3-hydroxypalmitoyl-[acyl-carrier protein] + 0.00047081 prot_P0AEK2 -> H+ + NADPH + 3-Oxohexadecanoyl-[acyl-carrier protein] in the cytosol. 3-oxoacyl-[acyl-carrier-protein] reductase (n-C16:0) (reversible) (No1), encoded by fabG.
- 0.0059102 prot_P0AAI5 + pmet_3OAS160 -> 3-Oxohexadecanoyl-[acyl-carrier protein] + CO2 + Acyl carrier protein in the cytosol. 3-oxoacyl-[acyl-carrier-protein] synthase (n-C16:0) (No2), encoded by fabF.
- H2O + Myristoyl-ACP (n-C14:0ACP) + 0.0013228 prot_P21515 -> H+ + Tetradecanoate (n-C14:0) + Acyl carrier protein in the cytosol. Fatty-acyl-ACP hydrolase (No1), encoded by acpH.
- H+ + Phosphate + Myristoyl-ACP (n-C14:0ACP) + 1.8519e-07 prot_P0A6A8 + 1.8519e-07 prot_P27247 -> Tetradecanoyl-phosphate (n-C14:0) + Acyl carrier protein in the cytosol. Acyl-(acyl carrier protein):phosphate acyltransferase (C14:0) (No1), encoded by acpP and plsX.
- Tetradecanoyl-phosphate (n-C14:0) + H2O + 179.212 prot_P0AB65 -> 2 H+ + Phosphate + Tetradecanoate (n-C14:0) in the cytosol. Acylphosphatase (C14:0) (No1), encoded by yccX.
- H+ + Trans-Tetradec-2-enoyl-[acyl-carrier protein] + NADPH + 2.3343e-05 prot_P0AEK4 -> NADP + Myristoyl-ACP (n-C14:0ACP) in the cytosol. Enoyl-[acyl-carrier-protein] reductase (NADPH) (n-C14:0) (No1), encoded by fabI.
- 1.4378e-07 prot_P0A6Q6 + pmet_3HAD140 -> H2O + Trans-Tetradec-2-enoyl-[acyl-carrier protein] in the cytosol. 3-hydroxyacyl-[acyl-carrier-protein] dehydratase (n-C14:0) (No2), encoded by fabZ.
- NADP + (R)-3-Hydroxytetradecanoyl-[acyl-carrier protein] + 0.00047081 prot_P0AEK2 -> H+ + NADPH + 3-Oxotetradecanoyl-[acyl-carrier protein] in the cytosol. 3-oxoacyl-[acyl-carrier-protein] reductase (n-C14:0) (reversible) (No1), encoded by fabG.
- H+ + NADPH + 3-Oxotetradecanoyl-[acyl-carrier protein] + 0.00047081 prot_P0AEK2 -> NADP + (R)-3-Hydroxytetradecanoyl-[acyl-carrier protein] in the cytosol. 3-oxoacyl-[acyl-carrier-protein] reductase (n-C14:0) (No1), encoded by fabG.
- H+ + Dodecanoyl-ACP (n-C12:0ACP) + Malonyl-[acyl-carrier protein] -> pmet_3OAS140 in the cytosol. 3-oxoacyl-[acyl-carrier-protein] synthase (n-C14:0) (arm), encoded by fabB or fabF.
- 0.0034722 prot_P0A953 + pmet_3OAS140 -> 3-Oxotetradecanoyl-[acyl-carrier protein] + CO2 + Acyl carrier protein in the cytosol. 3-oxoacyl-[acyl-carrier-protein] synthase (n-C14:0) (No1), encoded by fabB.
- 0.0059102 prot_P0AAI5 + pmet_3OAS140 -> 3-Oxotetradecanoyl-[acyl-carrier protein] + CO2 + Acyl carrier protein in the cytosol. 3-oxoacyl-[acyl-carrier-protein] synthase (n-C14:0) (No2), encoded by fabF.
- H2O + Dodecanoyl-ACP (n-C12:0ACP) + 0.0013228 prot_P21515 -> H+ + Dodecanoate (n-C12:0) + Acyl carrier protein in the cytosol. Fatty-acyl-ACP hydrolase (No1), encoded by acpH.
- H+ + Phosphate + Dodecanoyl-ACP (n-C12:0ACP) + 1.8519e-07 prot_P0A6A8 + 1.8519e-07 prot_P27247 -> Dodecanoly-phosphate (n-C12:0) + Acyl carrier protein in the cytosol. Acyl-(acyl carrier protein):phosphate acyltransferase (C12:0) (No1), encoded by acpP and plsX.
- Dodecanoly-phosphate (n-C12:0) + H2O + 179.212 prot_P0AB65 -> 2 H+ + Phosphate + Dodecanoate (n-C12:0) in the cytosol. Acylphosphatase (C12:0) (No1), encoded by yccX.
- Cis-tetradec-7-enoyl-[acyl-carrier protein] (n-C14:1) + H2O + 0.0013228 prot_P21515 -> H+ + Tetradecenoate (n-C14:1) + Acyl carrier protein in the cytosol. Fatty-acyl-ACP hydrolase (No1), encoded by acpH.
- H+ + Cis-tetradec-7-enoyl-[acyl-carrier protein] (n-C14:1) + Phosphate + 1.8519e-07 prot_P0A6A8 + 1.8519e-07 prot_P27247 -> Tetradecanoyl-phosphate (n-C14:1) + Acyl carrier protein in the cytosol. Acyl-(acyl carrier protein):phosphate acyltransferase (C14:1) (No1), encoded by acpP and plsX.
- Tetradecanoyl-phosphate (n-C14:1) + H2O + 179.212 prot_P0AB65 -> 2 H+ + Phosphate + Tetradecenoate (n-C14:1) in the cytosol. Acylphosphatase (C14:1) (No1), encoded by yccX.
- H+ + Trans-3-cis-7-myristoleoyl-[acyl-carrier protein] + NADH + 2.3343e-05 prot_P0AEK4 -> NAD+ + Cis-tetradec-7-enoyl-[acyl-carrier protein] (n-C14:1) in the cytosol. Enoyl-[acyl-carrier-protein] reductase (NADH) (n-C14:1) (No1), encoded by fabI.
- 1.4378e-07 prot_P0A6Q6 + pmet_3HAD141 -> Trans-3-cis-7-myristoleoyl-[acyl-carrier protein] + H2O in the cytosol. 3-hydroxyacyl-[acyl-carrier-protein] dehydratase (n-C14:1) (No2), encoded by fabZ.
- H+ + Trans-3-cis-5-dodecenoyl-[acyl-carrier protein] + NADH + 2.3343e-05 prot_P0AEK4 -> NAD+ + Cis-dodec-5-enoyl-[acyl-carrier protein] (n-C12:1) in the cytosol. Enoyl-[acyl-carrier-protein] reductase (NADH) (n-C12:1) (No1), encoded by fabI.
- 1.4378e-07 prot_P0A6Q6 + pmet_3HAD121 -> Trans-3-cis-5-dodecenoyl-[acyl-carrier protein] + H2O in the cytosol. 3-hydroxyacyl-[acyl-carrier-protein] dehydratase (n-C12:1) (No2), encoded by fabZ.
- Cis-dec-3-enoyl-[acyl-carrier protein] (n-C10:1) + 1.4378e-07 prot_P0A6Q3 -> Trans-Dec-2-enoyl-[acyl-carrier protein] in the cytosol. Trans-2-decenoyl-ACP isomerase (reversible) (No1), encoded by fabA.
- H+ + Trans-Dec-2-enoyl-[acyl-carrier protein] + NADPH + 2.3343e-05 prot_P0AEK4 -> NADP + Decanoyl-ACP (n-C10:0ACP) in the cytosol. Enoyl-[acyl-carrier-protein] reductase (NADPH) (n-C10:0) (No1), encoded by fabI.
- H2O + Decanoyl-ACP (n-C10:0ACP) + 0.0013228 prot_P21515 -> Decanoate (n-C10:0) + H+ + Acyl carrier protein in the cytosol. Fatty-acyl-ACP hydrolase (No1), encoded by acpH.
- H+ + Trans-Dec-2-enoyl-[acyl-carrier protein] + NADH + 2.3343e-05 prot_P0AEK4 -> NAD+ + Decanoyl-ACP (n-C10:0ACP) in the cytosol. Enoyl-[acyl-carrier-protein] reductase (NADH) (n-C10:0) (No1), encoded by fabI.
- 1.4378e-07 prot_P0A6Q6 + pmet_3HAD100 -> Trans-Dec-2-enoyl-[acyl-carrier protein] + H2O in the cytosol. 3-hydroxyacyl-[acyl-carrier-protein] dehydratase (n-C10:0) (No2), encoded by fabZ.
- NADP + (R)-3-Hydroxydecanoyl-[acyl-carrier protein] + 0.00047081 prot_P0AEK2 -> H+ + 3-Oxodecanoyl-[acyl-carrier protein] + NADPH in the cytosol. 3-oxoacyl-[acyl-carrier-protein] reductase (n-C10:0) (reversible) (No1), encoded by fabG.
- 0.0059102 prot_P0AAI5 + pmet_3OAS100 -> 3-Oxodecanoyl-[acyl-carrier protein] + CO2 + Acyl carrier protein in the cytosol. 3-oxoacyl-[acyl-carrier-protein] synthase (n-C10:0) (No2), encoded by fabF.
- H+ + Trans-Dodec-2-enoyl-[acyl-carrier protein] + NADH + 2.3343e-05 prot_P0AEK4 -> NAD+ + Dodecanoyl-ACP (n-C12:0ACP) in the cytosol. Enoyl-[acyl-carrier-protein] reductase (NADH) (n-C12:0) (No1), encoded by fabI.
- 1.4378e-07 prot_P0A6Q3 + pmet_3HAD120 -> H2O + Trans-Dodec-2-enoyl-[acyl-carrier protein] in the cytosol. 3-hydroxyacyl-[acyl-carrier-protein] dehydratase (n-C12:0) (No2), encoded by fabA.
- NADP + (R)-3-Hydroxydodecanoyl-[acyl-carrier protein] + 0.00047081 prot_P0AEK2 -> H+ + NADPH + 3-Oxododecanoyl-[acyl-carrier protein] in the cytosol. 3-oxoacyl-[acyl-carrier-protein] reductase (n-C12:0) (reversible) (No1), encoded by fabG.
- 0.0034722 prot_P0A953 + pmet_3OAS120 -> 3-Oxododecanoyl-[acyl-carrier protein] + CO2 + Acyl carrier protein in the cytosol. 3-oxoacyl-[acyl-carrier-protein] synthase (n-C12:0) (No2), encoded by fabB.
- H2O + Octadecanoyl-phosphate (n-C18:1) + 179.212 prot_P0AB65 -> 2 H+ + Octadecenoate (n-C18:1) + Phosphate in the cytosol. Acylphosphatase (C18:1) (No1), encoded by yccX.
- H+ + Trans-3-cis-11-vacceoyl-[acyl-carrier protein] + NADPH + 2.3343e-05 prot_P0AEK4 -> NADP + Cis-octadec-11-enoyl-[acyl-carrier protein] (n-C18:1) in the cytosol. Enoyl-[acyl-carrier-protein] reductase (NADPH) (n-C18:1) (No1), encoded by fabI.
- 1.4378e-07 prot_P0A6Q6 + pmet_3HAD181 -> Trans-3-cis-11-vacceoyl-[acyl-carrier protein] + H2O in the cytosol. 3-hydroxyacyl-[acyl-carrier-protein] dehydratase (n-C18:1) (No2), encoded by fabZ.
- Cis-hexadec-9-enoyl-[acyl-carrier protein] (n-C16:1) + H2O + 0.0013228 prot_P21515 -> H+ + Hexadecenoate (n-C16:1) + Acyl carrier protein in the cytosol. Fatty-acyl-ACP hydrolase (No1), encoded by acpH.
- H+ + Cis-hexadec-9-enoyl-[acyl-carrier protein] (n-C16:1) + Phosphate + 1.8519e-07 prot_P0A6A8 + 1.8519e-07 prot_P27247 -> Hexadecanoyl-phosphate (n-C16:1) + Acyl carrier protein in the cytosol. Acyl-(acyl carrier protein):phosphate acyltransferase (C16:1) (No1), encoded by acpP and plsX.
- Hexadecanoyl-phosphate (n-C16:1) + H2O + 179.212 prot_P0AB65 -> 2 H+ + Hexadecenoate (n-C16:1) + Phosphate in the cytosol. Acylphosphatase (C16:1) (No1), encoded by yccX.
- H+ + Trans-3-cis-9-palmitoleoyl-[acyl-carrier protein] + NADPH + 2.3343e-05 prot_P0AEK4 -> Cis-hexadec-9-enoyl-[acyl-carrier protein] (n-C16:1) + NADP in the cytosol. Enoyl-[acyl-carrier-protein] reductase (NADPH) (n-C16:1) (No1), encoded by fabI.
- 1.4378e-07 prot_P0A6Q6 + pmet_3HAD161 -> Trans-3-cis-9-palmitoleoyl-[acyl-carrier protein] + H2O in the cytosol. 3-hydroxyacyl-[acyl-carrier-protein] dehydratase (n-C16:1) (No2), encoded by fabZ.
- pmet_KAS14 + 0.0059102 prot_P0AAI5 -> Acetoacetyl-ACP + CO2 + Acyl carrier protein in the cytosol. Beta-ketoacyl-ACP synthase (No2), encoded by fabF.
- H+ + Malonyl-[acyl-carrier protein] + 0.0034722 prot_P0A953 -> Acetyl-ACP + CO2 in the cytosol. Malonyl-ACP decarboxylase (No1), encoded by fabB.
- Malonyl-[acyl-carrier protein] + Coenzyme A + 1.7581e-07 prot_P0A6A8 + 1.7581e-07 prot_P0AAI9 -> Malonyl CoA + Acyl carrier protein in the cytosol. Malonyl-CoA-ACP transacylase (reversible) (No1), encoded by acpP and fabD.
- 6.6934e-07 prot_P77218 + pmet_PTAr_REV -> Acetyl-CoA + Phosphate in the cytosol. Phosphotransacetylase (reversible) (No2), encoded by eutD.
- pmet_PTAr + 2.3148e-06 prot_P77218 -> Acetyl phosphate + Coenzyme A in the cytosol. Phosphotransacetylase (No2), encoded by eutD.
- pmet_POR5 + 2.9551e-06 prot_P52647 + 2.9551e-06 prot_P0ABY4 -> 2 Flavodoxin reduced + H+ + Acetyl-CoA + CO2 in the cytosol. Pyruvate synthase (No2), encoded by ydbK and fldB.
- H+ + 1-hydroxy-2-methyl-2-(E)-butenyl 4-diphosphate + NADH + 0.00033069 prot_P62623 -> NAD+ + H2O + Dimethylallyl diphosphate in the cytosol. 1-hydroxy-2-methyl-2-(E)-butenyl 4-diphosphate reductase (dmpp) (No1), encoded by ispH.
- Isopentenyl diphosphate + Dimethylallyl diphosphate + 0.00056689 prot_P22939 -> Geranyl diphosphate + Diphosphate in the cytosol. Dimethylallyltranstransferase (No1), encoded by ispA.
- Geranyl diphosphate + Isopentenyl diphosphate + 0.00056689 prot_P22939 -> Diphosphate + Farnesyl diphosphate in the cytosol. Geranyltranstransferase (No1), encoded by ispA.
- Farnesyl diphosphate + 8 Isopentenyl diphosphate + 0.00011111 prot_P60472 -> 8 Diphosphate + Undecaprenyl diphosphate in the cytosol. Undecaprenyl diphosphate synthase (No1), encoded by ispU.
- Undecaprenyl diphosphate + H2O -> pmet_UDCPDP in the cytosol. Undecaprenyl-diphosphatase (arm), encoded by ybjG or pgpB or bacA.
- pmet_UDCPDP + 3.0864e-05 prot_P75806 -> H+ + Phosphate + Undecaprenyl phosphate in the cytosol. Undecaprenyl-diphosphatase (No1), encoded by ybjG.
- pmet_UDCPDP + 3.0864e-05 prot_P0A924 -> H+ + Phosphate + Undecaprenyl phosphate in the cytosol. Undecaprenyl-diphosphatase (No2), encoded by pgpB.
- pmet_UDCPDP + 3.0864e-05 prot_P60932 -> H+ + Phosphate + Undecaprenyl phosphate in the cytosol. Undecaprenyl-diphosphatase (No3), encoded by bacA.
- Farnesyl diphosphate + 5 Isopentenyl diphosphate + 0.00013889 prot_P0AD57 -> All-trans-Octaprenyl diphosphate + 5 Diphosphate in the cytosol. Octaprenyl pyrophosphate synthase (No1), encoded by ispB.
- 4-Hydroxybenzoate + All-trans-Octaprenyl diphosphate + 0.13889 prot_P0AGK1 -> Diphosphate + 3-Octaprenyl-4-hydroxybenzoate in the cytosol. Hydroxybenzoate octaprenyltransferase (No1), encoded by ubiA.
- H+ + 3-Octaprenyl-4-hydroxybenzoate + 5.144e-07 prot_P0AAB4 -> 2-Octaprenylphenol + CO2 in the cytosol. Octaprenyl-hydroxybenzoate decarboxylase (No1), encoded by ubiD.
- H+ + O2 + 2-Octaprenylphenol + NADPH + 4.4092e-06 prot_P25535 -> NADP + H2O + 2-Octaprenyl-6-hydroxyphenol in the cytosol. 2-Octaprenylphenol hydroxylase (NADPH) (No1), encoded by ubiI.
- Dimethylallyl diphosphate + 1.5518e-05 prot_Q46822 -> Isopentenyl diphosphate in the cytosol. Isopentenyl-diphosphate D-isomerase (reversible) (No1), encoded by idi.
- Isopentenyl diphosphate + 1.5518e-05 prot_Q46822 -> Dimethylallyl diphosphate in the cytosol. Isopentenyl-diphosphate D-isomerase (No1), encoded by idi.
- H+ + 1-hydroxy-2-methyl-2-(E)-butenyl 4-diphosphate + NADH + 0.00033069 prot_P62623 -> NAD+ + H2O + Isopentenyl diphosphate in the cytosol. 1-hydroxy-2-methyl-2-(E)-butenyl 4-diphosphate reductase (ipdp) (No1), encoded by ispH.
- 0.0020042 prot_P61949 + pmet_MECDPDH5 + 0.0020042 prot_P62620 -> H2O + 2 Flavodoxin semi oxidized + 1-hydroxy-2-methyl-2-(E)-butenyl 4-diphosphate in the cytosol. 2C-methyl-D-erythritol 2,4 cyclodiphosphate dehydratase (No2), encoded by ispG and fldA.
- Chorismate -> pmet_CHORM in the cytosol. Chorismate mutase (arm), encoded by pheA or tyrA.
- pmet_CHORM + 7.5896e-10 prot_P0A9J8 -> Prephenate in the cytosol. Chorismate mutase (No1), encoded by pheA.
- H+ + Prephenate + 2.9507e-09 prot_P0A9J8 -> Phenylpyruvate + H2O + CO2 in the cytosol. Prephenate dehydratase (No1), encoded by pheA.
- NAD+ + Prephenate + 2.9507e-09 prot_P07023 -> 3-(4-Hydroxyphenyl)pyruvate + NADH + CO2 in the cytosol. Prephenate dehydrogenase (No1), encoded by tyrA.
- pmet_CHORM + 7.5896e-10 prot_P07023 -> Prephenate in the cytosol. Chorismate mutase (No2), encoded by tyrA.
- Chorismate + 9.4805e-05 prot_P38051 -> Isochorismate in the cytosol. Isochorismate synthase (No1), encoded by menF.
- Isochorismate + H2O + 2.7778e-05 prot_P0ADI4 -> Pyruvate + 2,3-Dihydro-2,3-dihydroxybenzoate in the cytosol. Isochorismatase (No1), encoded by entB.
- NAD+ + 2,3-Dihydro-2,3-dihydroxybenzoate + 3.003e-06 prot_P15047 -> H+ + 2,3-Dihydroxybenzoate + NADH in the cytosol. 2,3-dihydro-2,3-dihydroxybenzoate dehydrogenase (No1), encoded by entA.
- H+ + 2,3-Dihydroxybenzoate + ATP + 4.7646e-05 prot_P10378 -> (2,3-Dihydroxybenzoyl)adenylate + Diphosphate in the cytosol. 2,3-dihydroxybenzoate adenylate synthase (No1), encoded by entE.
- H+ + 2,3-Dihydroxybenzoate + NADH + 3.003e-06 prot_P15047 -> NAD+ + 2,3-Dihydro-2,3-dihydroxybenzoate in the cytosol. 2,3-dihydro-2,3-dihydroxybenzoate dehydrogenase (reversible) (No1), encoded by entA.
- Isochorismate + 0.00015432 prot_P38051 -> Chorismate in the cytosol. Isochorismate synthase (reversible) (No1), encoded by menF.
- Chorismate + 9.4805e-05 prot_P0AEJ2 -> Isochorismate in the cytosol. Isochorismate synthase (No1), encoded by entC.
- Chorismate -> pmet_CHRPL in the cytosol. Chorismate pyruvate lyase (arm), encoded by ubiC or pabC.
- 0.0001634 prot_P26602 + pmet_CHRPL -> 4-Hydroxybenzoate + Pyruvate in the cytosol. Chorismate pyruvate lyase (No1), encoded by ubiC.
- 0.0001634 prot_P28305 + pmet_CHRPL -> 4-Hydroxybenzoate + Pyruvate in the cytosol. Chorismate pyruvate lyase (No2), encoded by pabC.
- Phosphate + 5-O-(1-Carboxyvinyl)-3-phosphoshikimate + 5.144e-05 prot_P0A6D3 -> Phosphoenolpyruvate + Shikimate 5-phosphate in the cytosol. 3-phosphoshikimate 1-carboxyvinyltransferase (reversible) (No1), encoded by aroA.
- pmet_SHKK + 7.9365e-06 prot_P0A6E1 -> H+ + ADP + Shikimate 5-phosphate in the cytosol. Shikimate kinase (No2), encoded by aroL.
- Shikimate + NADP + 1.1721e-06 prot_P15770 -> H+ + 3-Dehydroshikimate + NADPH in the cytosol. Shikimate dehydrogenase (reversible) (No1), encoded by aroE.
- pmet_DDPA + 2.2769e-06 prot_P0AB91 -> Phosphate + 2-Dehydro-3-deoxy-D-arabino-heptonate 7-phosphate in the cytosol. 3-deoxy-D-arabino-heptulosonate 7-phosphate synthetase (No2), encoded by aroG.
- pmet_DDPA + 2.2769e-06 prot_P00887 -> Phosphate + 2-Dehydro-3-deoxy-D-arabino-heptonate 7-phosphate in the cytosol. 3-deoxy-D-arabino-heptulosonate 7-phosphate synthetase (No3), encoded by aroH.
- pmet_TALA + 2.1368e-05 prot_P0A867 -> D-Erythrose 4-phosphate + D-Fructose 6-phosphate in the cytosol. Transaldolase (No2), encoded by talA.
- pmet_TKT1 + 2.2806e-06 prot_P33570 -> Glyceraldehyde 3-phosphate + Sedoheptulose 7-phosphate in the cytosol. Transketolase (No2), encoded by tktB.
- 2.648e-06 prot_P0ABP8 + pmet_PUNP3 -> Alpha-D-Ribose 1-phosphate + Guanine in the cytosol. Purine-nucleoside phosphorylase (Guanosine) (No2), encoded by deoD.
- pmet_NTD9 + 3.6695e-07 prot_P64636 -> Phosphate + Guanosine in the cytosol. 5'-nucleotidase (GMP) (No2), encoded by yrfG.
- 3.6695e-07 prot_P76514 + pmet_NTD9 -> Phosphate + Guanosine in the cytosol. 5'-nucleotidase (GMP) (No3), encoded by yfdR.
- 3.6695e-07 prot_P0AF24 + pmet_NTD9 -> Phosphate + Guanosine in the cytosol. 5'-nucleotidase (GMP) (No4), encoded by umpH.
- pmet_NDP3 + 1.8618e-07 prot_P37691 -> H+ + Phosphate + GMP in the cytosol. Nucleoside diphosphatase  GDP  (No2), encoded by yibQ.
- H2O + CO2 -> pmet_HCO3E in the cytosol. HCO3 equilibration reaction (arm), encoded by can or cynT.
- pmet_HCO3E + 6.3131e-11 prot_P61517 -> H+ + Bicarbonate in the cytosol. HCO3 equilibration reaction (No1), encoded by can.
- 3 H+ + Cyanate + Bicarbonate + 1.4378e-07 prot_P00816 -> Ammonium + 2 CO2 in the cytosol. Cyanate aminohydrolase (No1), encoded by cynS.
- H+ + Bicarbonate -> pmet_HCO3E_REV in the cytosol. HCO3 equilibration reaction (reversible) (arm), encoded by can or cynT.
- 6.3131e-11 prot_P61517 + pmet_HCO3E_REV -> H2O + CO2 in the cytosol. HCO3 equilibration reaction (reversible) (No1), encoded by can.
- 6.3131e-11 prot_P0ABE9 + pmet_HCO3E_REV -> H2O + CO2 in the cytosol. HCO3 equilibration reaction (reversible) (No2), encoded by cynT.
- pmet_HCO3E + 6.3131e-11 prot_P0ABE9 -> H+ + Bicarbonate in the cytosol. HCO3 equilibration reaction (No2), encoded by cynT.
- H2O + GTP -> pmet_NTPP2 in the cytosol. Nucleoside triphosphate pyrophosphorylase (gtp) (arm), encoded by mutT or mazG.
- 0.00010893 prot_P08337 + pmet_NTPP2 -> H+ + Diphosphate + GMP in the cytosol. Nucleoside triphosphate pyrophosphorylase (gtp) (No1), encoded by mutT.
- 0.0046296 prot_P0AEY3 + pmet_NTPP2 -> H+ + Diphosphate + GMP in the cytosol. Nucleoside triphosphate pyrophosphorylase (gtp) (No2), encoded by mazG.
- NAD+ + H2O -> pmet_NADDP in the cytosol. NAD diphosphatase (arm), encoded by nudC or ligA.
- pmet_NADDP + 1.4393e-05 prot_P32664 -> 2 H+ + NMN + AMP in the cytosol. NAD diphosphatase (No1), encoded by nudC.
- H+ + ATP + NMN -> pmet_NMNAT in the cytosol. Nicotinamide-nucleotide adenylyltransferase (arm), encoded by nadR or nadD.
- pmet_NMNAT + 0.09992 prot_P27278 -> NAD+ + Diphosphate in the cytosol. Nicotinamide-nucleotide adenylyltransferase (No1), encoded by nadR.
- pmet_NMNAT + 5.0505e-05 prot_P0A752 -> NAD+ + Diphosphate in the cytosol. Nicotinamide-nucleotide adenylyltransferase (No2), encoded by nadD.
- H2O + NMN + 6.7751e-05 prot_P0A6G3 -> Ammonium + Nicotinate D-ribonucleotide in the cytosol. Nicotinamide-nucleotide amidase (No1), encoded by pncC.
- pmet_NADDP + 0.0027778 prot_P15042 -> 2 H+ + NMN + AMP in the cytosol. NAD diphosphatase (No2), encoded by ligA.
- ATP + 4-Amino-5-hydroxymethyl-2-methylpyrimidine -> pmet_HMPK1 in the cytosol. Hydroxymethylpyrimidine kinase (ATP) (arm), encoded by thiD or pdxK.
- pmet_HMPK1 + 0.00064599 prot_P76422 -> H+ + 4-Amino-2-methyl-5-phosphomethylpyrimidine + ADP in the cytosol. Hydroxymethylpyrimidine kinase (ATP) (No1), encoded by thiD.
- 8.4175e-05 prot_P40191 + pmet_HMPK1 -> H+ + 4-Amino-2-methyl-5-phosphomethylpyrimidine + ADP in the cytosol. Hydroxymethylpyrimidine kinase (ATP) (No2), encoded by pdxK.
- H2O + CMP -> pmet_NTD4 in the cytosol. 5'-nucleotidase (CMP) (arm), encoded by umpG or umpH.
- 3.6695e-07 prot_P0A840 + pmet_NTD4 -> Cytidine + Phosphate in the cytosol. 5'-nucleotidase (CMP) (No1), encoded by umpG.
- Cytidine + GTP + 0.067751 prot_P0A8F4 -> H+ + GDP + CMP in the cytosol. Cytidine kinase (GTP) (No1), encoded by udk.
- Cytidine + ATP + 0.067751 prot_P0A8F4 -> H+ + ADP + CMP in the cytosol. ATP:cytidine 5'-phosphotransferase (No1), encoded by udk.
- H+ + Cytidine + H2O + 5.787e-05 prot_P0ABF6 -> Ammonium + Uridine in the cytosol. Cytidine deaminase (No1), encoded by cdd.
- Cytidine + H2O -> pmet_CYTDH in the cytosol. Cytidine hydrolase (arm), encoded by rihB or rihA or rihC.
- pmet_CYTDH + 2.3946e-05 prot_P33022 -> D-Ribose + Cytosine in the cytosol. Cytidine hydrolase (No1), encoded by rihB.
- H+ + H2O + Cytosine + 1.5015e-06 prot_P25524 -> Ammonium + Uracil in the cytosol. Cytosine deaminase (No1), encoded by codA.
- pmet_CYTDH + 2.3946e-05 prot_P41409 -> D-Ribose + Cytosine in the cytosol. Cytidine hydrolase (No2), encoded by rihA.
- 2.3946e-05 prot_P22564 + pmet_CYTDH -> D-Ribose + Cytosine in the cytosol. Cytidine hydrolase (No3), encoded by rihC.
- 3.6695e-07 prot_P0AF24 + pmet_NTD4 -> Cytidine + Phosphate in the cytosol. 5'-nucleotidase (CMP) (No2), encoded by umpH.
- H2O + AMP -> pmet_NTD7 in the cytosol. 5'-nucleotidase (AMP) (arm), encoded by umpG or yfdR or yrfG or umpH.
- 3.6695e-07 prot_P0A840 + pmet_NTD7 -> Phosphate + Adenosine in the cytosol. 5'-nucleotidase (AMP) (No1), encoded by umpG.
- 3.6695e-07 prot_P76514 + pmet_NTD7 -> Phosphate + Adenosine in the cytosol. 5'-nucleotidase (AMP) (No2), encoded by yfdR.
- 3.6695e-07 prot_P64636 + pmet_NTD7 -> Phosphate + Adenosine in the cytosol. 5'-nucleotidase (AMP) (No3), encoded by yrfG.
- 3.6695e-07 prot_P0AF24 + pmet_NTD7 -> Phosphate + Adenosine in the cytosol. 5'-nucleotidase (AMP) (No4), encoded by umpH.
- ATP + UDP -> pmet_NDPK2 in the cytosol. Nucleoside-diphosphate kinase (ATP:UDP) (arm), encoded by adk or ndk.
- 8.547e-07 prot_P69441 + pmet_NDPK2 -> ADP + UTP in the cytosol. Nucleoside-diphosphate kinase (ATP:UDP) (No1), encoded by adk.
- 1.0522e-06 prot_P0A763 + pmet_NDPK2 -> ADP + UTP in the cytosol. Nucleoside-diphosphate kinase (ATP:UDP) (No2), encoded by ndk.
- ATP + GDP -> pmet_NDPK1 in the cytosol. Nucleoside-diphosphate kinase (ATP:GDP) (arm), encoded by adk or ndk.
- 8.547e-07 prot_P69441 + pmet_NDPK1 -> ADP + GTP in the cytosol. Nucleoside-diphosphate kinase (ATP:GDP) (No1), encoded by adk.
- 1.0522e-06 prot_P0A763 + pmet_NDPK1 -> ADP + GTP in the cytosol. Nucleoside-diphosphate kinase (ATP:GDP) (No2), encoded by ndk.
- ADPribose + H2O -> pmet_ADPRDP in the cytosol. ADPribose diphosphatase (arm), encoded by nudE or nudF.
- pmet_ADPRDP + 1.8618e-07 prot_P45799 -> Alpha-D-Ribose 5-phosphate + 2 H+ + AMP in the cytosol. ADPribose diphosphatase (No1), encoded by nudE.
- pmet_ADPRDP + 2.3742e-06 prot_Q93K97 -> Alpha-D-Ribose 5-phosphate + 2 H+ + AMP in the cytosol. ADPribose diphosphatase (No2), encoded by nudF.
- H+ + 2,5-diketo-D-gluconate + NADPH -> pmet_DKGLCNR1 in the cytosol. 2,5-diketo-D-gluconate reductase (arm), encoded by dkgA or dkgB.
- pmet_DKGLCNR1 + 3.4294e-06 prot_Q46857 -> 2-Dehydro-L-gulonate + NADP in the cytosol. 2,5-diketo-D-gluconate reductase (No1), encoded by dkgA.
- H+ + 2-Dehydro-L-gulonate + NADH + 1.2626e-09 prot_P37666 -> L-Idonate + NAD+ in the cytosol. 2-dehydro-L-gulonate reductase (NADH) (No1), encoded by ghrB.
- H+ + 2-Dehydro-L-gulonate + NADPH + 9.2593e-10 prot_P37666 -> L-Idonate + NADP in the cytosol. 2-dehydro-L-gulonate reductase (NADPH) (No1), encoded by ghrB.
- H+ + 2-Dehydro-L-gulonate + NADH + 1.2626e-09 prot_P37666 -> NAD+ + D-Gluconate in the cytosol. 2-Dehydro-L-gulonate reductase to gluconate (NADH) (No1), encoded by ghrB.
- H+ + 2-Dehydro-L-gulonate + NADPH + 9.2593e-10 prot_P37666 -> D-Gluconate + NADP in the cytosol. 2-Dehydro-L-gulonate reductase to gluconate (NADPH) (No1), encoded by ghrB.
- pmet_DKGLCNR1 + 0.00010684 prot_P30863 -> 2-Dehydro-L-gulonate + NADP in the cytosol. 2,5-diketo-D-gluconate reductase (No2), encoded by dkgB.
- Apoprotein + Coenzyme A -> pmet_ACPS1 in the cytosol. Acyl-carrier protein synthase (arm), encoded by acpS or acpT.
- pmet_ACPS1 + 0.00020886 prot_P24224 -> H+ + Adenosine 3',5'-bisphosphate + Acyl carrier protein in the cytosol. Acyl-carrier protein synthase (No1), encoded by acpS.
- pmet_ACPS1 + 0.00020886 prot_P37623 -> H+ + Adenosine 3',5'-bisphosphate + Acyl carrier protein in the cytosol. Acyl-carrier protein synthase (No2), encoded by acpT.
- ATP + H2O -> pmet_NTPP6 in the cytosol. Nucleoside triphosphate pyrophosphorylase (atp) (arm), encoded by mazG or ycaO.
- 0.0046296 prot_P0AEY3 + pmet_NTPP6 -> H+ + Diphosphate + AMP in the cytosol. Nucleoside triphosphate pyrophosphorylase (atp) (No1), encoded by mazG.
- pmet_NTPP6 + 0.0046296 prot_P75838 -> H+ + Diphosphate + AMP in the cytosol. Nucleoside triphosphate pyrophosphorylase (atp) (No2), encoded by ycaO.
- H2O + GTP -> pmet_NTP3 in the cytosol. Nucleoside-triphosphatase (GTP) (arm), encoded by rsgA or yjiA or hypB or argK or yeiR or selB or hflX.
- pmet_NTP3 + 0.00086806 prot_P39286 -> H+ + Phosphate + GDP in the cytosol. Nucleoside-triphosphatase (GTP) (No1), encoded by rsgA.
- pmet_NTP3 + 0.00012077 prot_P24203 -> H+ + Phosphate + GDP in the cytosol. Nucleoside-triphosphatase (GTP) (No2), encoded by yjiA.
- pmet_NTP3 + 0.00012077 prot_P0AAN3 -> H+ + Phosphate + GDP in the cytosol. Nucleoside-triphosphatase (GTP) (No3), encoded by hypB.
- pmet_NTP3 + 0.00012077 prot_P27254 -> H+ + Phosphate + GDP in the cytosol. Nucleoside-triphosphatase (GTP) (No4), encoded by argK.
- pmet_NTP3 + 0.00012077 prot_P33030 -> H+ + Phosphate + GDP in the cytosol. Nucleoside-triphosphatase (GTP) (No5), encoded by yeiR.
- pmet_NTP3 + 0.00012077 prot_P14081 -> H+ + Phosphate + GDP in the cytosol. Nucleoside-triphosphatase (GTP) (No6), encoded by selB.
- pmet_NTP3 + 0.00012077 prot_P25519 -> H+ + Phosphate + GDP in the cytosol. Nucleoside-triphosphatase (GTP) (No7), encoded by hflX.
- H+ + Ubiquinone-8 + NADH -> pmet_NADH5 in the cytosol. NADH dehydrogenase (ubiquinone-8 ) (arm), encoded by ndh or kefF or yieF or wrbA.
- 2.3742e-07 prot_P00393 + pmet_NADH5 -> NAD+ + Ubiquinol-8 in the cytosol. NADH dehydrogenase (ubiquinone-8 ) (No1), encoded by ndh.
- 3.1211e-05 prot_P0A754 + pmet_NADH5 -> NAD+ + Ubiquinol-8 in the cytosol. NADH dehydrogenase (ubiquinone-8 ) (No2), encoded by kefF.
- 1.0684e-05 prot_P0AGE6 + pmet_NADH5 -> NAD+ + Ubiquinol-8 in the cytosol. NADH dehydrogenase (ubiquinone-8 ) (No3), encoded by yieF.
- 3.1211e-05 prot_P0A8G6 + pmet_NADH5 -> NAD+ + Ubiquinol-8 in the cytosol. NADH dehydrogenase (ubiquinone-8 ) (No4), encoded by wrbA.
- 2 Hydrogen peroxide -> pmet_CAT in the cytosol. Catalase (arm), encoded by katE or katG.
- pmet_CAT + 1.0684e-08 prot_P21179 -> O2 + 2 H2O in the cytosol. Catalase (No1), encoded by katE.
- pmet_CAT + 1.5432e-08 prot_P13029 -> O2 + 2 H2O in the cytosol. Catalase (No2), encoded by katG.
- D-Glucarate -> pmet_GLCRD in the cytosol. Glucarate dehydratase (arm), encoded by gudX or gudD.
- pmet_GLCRD + 7.9365e-06 prot_Q46915 -> 5-Dehydro-4-deoxy-D-glucarate + H2O in the cytosol. Glucarate dehydratase (No1), encoded by gudX.
- 5-Dehydro-4-deoxy-D-glucarate + 1.0175e-05 prot_P23522 -> 2-Hydroxy-3-oxopropanoate + Pyruvate in the cytosol. 5-dehydro-4-deoxyglucarate aldolase (No1), encoded by garL.
- pmet_GLCRD + 7.9365e-06 prot_P0AES2 -> 5-Dehydro-4-deoxy-D-glucarate + H2O in the cytosol. Glucarate dehydratase (No2), encoded by gudD.
- H2O + DGMP -> pmet_NTD8pp in the periplasm. 5'-nucleotidase (dGMP) (arm), encoded by aphA or ushA.
- 2 H+ + 0.5 O2 + Ubiquinol-8 -> pmet_CYTBDpp in the cytosol. Cytochrome oxidase bd (ubiquinol-8: 2 protons) (periplasm) (arm), encoded by (appC and appB) or (cydB and cydA and cydX).
- Undecaprenyl diphosphate + H2O -> pmet_UDCPDPpp in the periplasm. Undecaprenyl-diphosphatase (periplasm) (arm), encoded by pgpB or bacA or ybjG.
- 4 Fe2+ + 4 H+ + O2 -> pmet_FEROpp in the periplasm. Ferroxidase (arm), encoded by cueO or bfr.
- Cys Gly + H2O -> pmet_AMPTASECG in the cytosol. Alanyl aminopeptidase (cys-gly) (arm), encoded by pepN or pepA or pepB or pepD.
- pmet_AMPTASECG + 7.8468e-07 prot_P04825 -> L-Cysteine + Glycine in the cytosol. Alanyl aminopeptidase (cys-gly) (No1), encoded by pepN.
- pmet_AMPTASECG + 1.3889e-05 prot_P68767 -> L-Cysteine + Glycine in the cytosol. Alanyl aminopeptidase (cys-gly) (No2), encoded by pepA.
- pmet_AMPTASECG + 2.924e-07 prot_P37095 -> L-Cysteine + Glycine in the cytosol. Alanyl aminopeptidase (cys-gly) (No3), encoded by pepB.
- pmet_AMPTASECG + 2.193e-07 prot_P15288 -> L-Cysteine + Glycine in the cytosol. Alanyl aminopeptidase (cys-gly) (No4), encoded by pepD.
- H2O + L-Threonine O-3-phosphate -> pmet_PTHRpp in the periplasm. Phospho-L-threonine phosphatase (periplasmic) (arm), encoded by aphA or phoA.
- H2O + N-Acetyl-D-glucosamine(anhydrous)N-Acetylmuramyl-tetrapeptide -> pmet_AGM4PApp in the periplasm. N-Acetyl-D-glucosamine(anhydrous)N-Acetylmuramyl-tetrapeptide amidase (periplasm) (arm), encoded by amiC or amiB or amiA or amiD.
- H2O + Alpha-D-Ribose 5-phosphate -> pmet_R5PPpp in the periplasm. Ribose 5-phosphate phosphatase (arm), encoded by aphA or phoA.
- H2O + O-Phospho-L-serine -> pmet_PSP_Lpp in the periplasm. Phospho-L-serine phosphatase (periplasmic) (arm), encoded by aphA or phoA.
- ATP + GDP -> pmet_GDPDPK in the cytosol. GDP diphosphokinase (arm), encoded by relA or spoT.
- 2.1872e-06 prot_P0AG20 + pmet_GDPDPK -> H+ + Guanosine 3',5'-bis(diphosphate) + AMP in the cytosol. GDP diphosphokinase (No1), encoded by relA.
- H2O + Guanosine 3',5'-bis(diphosphate) + 2.1872e-06 prot_P0AG24 -> GDP + Diphosphate in the cytosol. Guanosine-3',5'-bis(diphosphate) 3'-diphosphatase (No1), encoded by spoT.
- 2.1872e-06 prot_P0AG24 + pmet_GDPDPK -> H+ + Guanosine 3',5'-bis(diphosphate) + AMP in the cytosol. GDP diphosphokinase (No2), encoded by spoT.
- H2O + Xanthosine 5'-phosphate -> pmet_NTD10pp in the periplasm. 5'-nucleotidase (XMP) (arm), encoded by aphA or ushA.
- DUMP + H2O -> pmet_NTD1pp in the periplasm. 5'-nucleotidase (dUMP) (arm), encoded by ushA or aphA.
- H2O + UMP -> pmet_NTD2pp in the periplasm. 5'-nucleotidase (UMP) (arm), encoded by aphA or ushA or phoA.
- H2O + DCMP -> pmet_NTD3pp in the periplasm. 5'-nucleotidase (dCMP) (arm), encoded by ushA or aphA.